iNdis (maureencarey/paradigm): Methionine Metabolism
Organism: an organism or community that the file does not name
5 reactions.
The model file names no subsystems; reactions are grouped by the subsystem or pathway that their identifiers have in BiGG, VMH, KEGG or MetaCyc, so a group may be only a fragment of its pathway.

reaction | equation | compartment | EC | gene rule | PMID
Methionine adenosyltransferase | ATP + H2O + L-Methionine → S-Adenosyl-L-methionine + Phosphate + Diphosphate | cytoplasm | 2.5.1.6 | - | -
Diphthine synthase | S-Adenosyl-L-methionine + 2 3 Carboxy 3 aminopropyl L histidine → S-Adenosyl-L-homocysteine + 2 3 Carboxy 3 methylammonio propyl L histidine + H+ | cytoplasm | 2.1.1.98 | - | -
Adenosylhomocysteinase | S-Adenosyl-L-homocysteine + H2O → Adenosine + L-Homocysteine | cytoplasm | 3.3.1.1 | - | -
O succinylhomoserine lyase  H2S | Hydrogen sulfide + O-Succinyl-L-homoserine → L-Homocysteine + Succinate | cytoplasm | 2.5.1.-, 2.5.1.48 | - | -
Methionine adenosyltransferase, mitochondria | ATP + H2O + L-Methionine → S-Adenosyl-L-methionine + H+ + Phosphate + Diphosphate | cytoplasm | 2.5.1.6 | - | -